A KEGG organism pathway
Organism: Streptococcus salivarius CCHSS3 (Prokaryotes > Bacteria > Bacilli > Streptococcus)
The steps and any description are KEGG's general ones. This genome's genes are matched to them by orthology.

## Reaction sequence 1
(1) D-Fructose 6-phosphate => D-Glucosamine 6-phosphate. L-Glutamine + D-Fructose 6-phosphate <=> L-Glutamate + D-Glucosamine 6-phosphate (R00768, EC 2.6.1.16). Catalysed by glutamine---fructose-6-phosphate transaminase (isomerizing): glmS (SALIVB_0898).
(2) D-Glucosamine 6-phosphate => alpha-D-Glucosamine 1-phosphate. alpha-D-Glucosamine 1-phosphate <=> D-Glucosamine 6-phosphate (R02060, EC 5.4.2.10). Catalysed by phosphoglucosamine mutase: glmM (SALIVB_1267).
(3) alpha-D-Glucosamine 1-phosphate => N-Acetyl-alpha-D-glucosamine 1-phosphate. Acetyl-CoA + alpha-D-Glucosamine 1-phosphate <=> CoA + N-Acetyl-alpha-D-glucosamine 1-phosphate (R05332, EC 2.3.1.157). Catalysed by bifunctional UDP-N-acetylglucosamine pyrophosphorylase / glucosamine-1-phosphate N-acetyltransferase: glmU (SALIVB_1527).
(4) N-Acetyl-alpha-D-glucosamine 1-phosphate => UDP-N-acetyl-alpha-D-glucosamine. UTP + N-Acetyl-alpha-D-glucosamine 1-phosphate <=> Diphosphate + UDP-N-acetyl-alpha-D-glucosamine (R00416, EC 2.7.7.23). Catalysed by bifunctional UDP-N-acetylglucosamine pyrophosphorylase / glucosamine-1-phosphate N-acetyltransferase: glmU.
(5) UDP-N-acetyl-alpha-D-glucosamine => UDP-N-acetyl-3-(1-carboxyvinyl)-D-glucosamine. Phosphoenolpyruvate + UDP-N-acetyl-alpha-D-glucosamine <=> UDP-N-acetyl-3-(1-carboxyvinyl)-D-glucosamine + Orthophosphate (R00660, EC 2.5.1.7). Catalysed by UDP-N-acetylglucosamine 1-carboxyvinyltransferase: murA1 (SALIVB_1154), murA2 (SALIVB_1659).
(6) UDP-N-acetyl-3-(1-carboxyvinyl)-D-glucosamine => UDP-N-acetylmuramate. UDP-N-acetylmuramate + NAD+ <=> UDP-N-acetyl-3-(1-carboxyvinyl)-D-glucosamine + NADH + H+ (R03191, EC 1.3.1.98). Catalysed by UDP-N-acetylmuramate dehydrogenase: murB (SALIVB_1629). Alternatively: UDP-N-acetylmuramate + NADP+ <=> UDP-N-acetyl-3-(1-carboxyvinyl)-D-glucosamine + NADPH + H+ (R03192, EC 1.3.1.98). Catalysed by UDP-N-acetylmuramate dehydrogenase: murB.

## Reaction sequence 2
(1) D-Glucose 1-phosphate => dTDP-glucose. dTTP + D-Glucose 1-phosphate <=> Diphosphate + dTDP-glucose (R02328, EC 2.7.7.24). Catalysed by glucose-1-phosphate thymidylyltransferase: rmlA (SALIVB_1259).
(2) dTDP-glucose => dTDP-4-oxo-6-deoxy-D-glucose. dTDP-glucose <=> dTDP-4-oxo-6-deoxy-D-glucose + H2O (R06513, EC 4.2.1.46). Catalysed by dTDP-glucose 4,6-dehydratase: rmlB (SALIVB_1257).
(3) dTDP-4-oxo-6-deoxy-D-glucose <=> dTDP-4-dehydro-beta-L-rhamnose (R06514, EC 5.1.3.13). Catalysed by dTDP-4-dehydrorhamnose 3,5-epimerase: rfbC (SALIVB_1258).
(4) dTDP-4-dehydro-beta-L-rhamnose => dTDP-L-rhamnose. dTDP-L-rhamnose + NADP+ <=> dTDP-4-dehydro-beta-L-rhamnose + NADPH + H+ (R02777, EC 1.1.1.133). Catalysed by dTDP-4-dehydrorhamnose reductase: strL (SALIVB_0540).

## Reaction sequence 3
(1) alpha-D-Glucose => alpha-D-Glucose 6-phosphate. ATP + alpha-D-Glucose <=> ADP + alpha-D-Glucose 6-phosphate (R01786, EC 2.7.1.2). Catalysed by glucokinase: glcK (SALIVB_1305).
(2) alpha-D-Glucose 6-phosphate => D-Glucose 1-phosphate. D-Glucose 1-phosphate <=> alpha-D-Glucose 6-phosphate (R00959, EC 5.4.2.2). Catalysed by phosphoglucomutase: pgm2 (SALIVB_0854).
(3) D-Glucose 1-phosphate => UDP-glucose. UTP + D-Glucose 1-phosphate <=> Diphosphate + UDP-glucose (R00289, EC 2.7.7.9). Catalysed by UTP--glucose-1-phosphate uridylyltransferase: cap4C (SALIVB_1970).

## Reaction sequence 4
(1) alpha-D-Galactose => alpha-D-Galactose 1-phosphate. ATP + alpha-D-Galactose <=> ADP + alpha-D-Galactose 1-phosphate (R01092, EC 2.7.1.6). Catalysed by galactokinase: galK (SALIVB_0716).
(2) alpha-D-Galactose 1-phosphate => UDP-alpha-D-galactose. UDP-glucose + alpha-D-Galactose 1-phosphate <=> D-Glucose 1-phosphate + UDP-alpha-D-galactose (R00955, EC 2.7.7.12). Catalysed by UDPglucose--hexose-1-phosphate uridylyltransferase: galT (SALIVB_0717).

## Further reactions
- D-Fructose 6-phosphate <=> D-Mannose 6-phosphate. D-Mannose 6-phosphate <=> D-Fructose 6-phosphate (R00772, EC 5.3.1.8). Catalysed by mannose-6-phosphate isomerase: pmi (SALIVB_0757), SALIVB_1857.
- UDP-N-acetyl-alpha-D-glucosamine <=> UDP-N-acetyl-D-mannosamine (R00420, EC 5.1.3.14). Catalysed by UDP-N-acetylglucosamine 2-epimerase (non-hydrolysing): mnaA (SALIVB_1100), SALIVB_1160.
- UDP-glucose <=> UDP-alpha-D-galactose (R00291, EC 5.1.3.2). Catalysed by UDP-glucose 4-epimerase: galE (SALIVB_0718).
- D-Glucose 1-phosphate => ADP-glucose. ATP + D-Glucose 1-phosphate <=> Diphosphate + ADP-glucose (R00948, EC 2.7.7.27). Catalysed by glucose-1-phosphate adenylyltransferase: glgC (SALIVB_0597), SALIVB_0598.
- alpha-D-Glucose 6-phosphate <=> D-Fructose 6-phosphate (R13199, EC 5.3.1.9). Catalysed by glucose-6-phosphate isomerase: pgi (SALIVB_0210).
- D-Fructose => D-Fructose 6-phosphate. ATP + D-Fructose <=> ADP + D-Fructose 6-phosphate (R00760, EC 2.7.1.4). Catalysed by fructokinase: scrK (SALIVB_1858).

The pathway described above: Biosynthesis of nucleotide sugars - Streptococcus salivarius CCHSS3
KEGG pathway ssr01250
Class: Pathway map

## Modules complete in this genome
- UDP-Glc biosynthesis, Glc => UDP-Glc (M00549)
- UDP-Gal biosynthesis, Gal => UDP-Gal (M00554)
- dTDP-L-Rha biosynthesis, Glc-1P => dTDP-L-Rha (M00793)
- UDP-GlcNAc biosynthesis, prokaryotes, Fru-6P => UDP-GlcNAc (M00909)
- UDP-MurNAc biosynthesis, Fru-6P => UDP-MurNAc (M00995)
